One subsystem of C_beijerinckii_13821 (DriesClose/Validation-PaRMMoSaHN), a genome-scale metabolic model of an organism or community that the file does not name: 3 reactions and 1 gene.

- S-Adenosyl-L-methionine + Demethylphylloquinone → H+ + S-Adenosyl-homocysteine + Vitamin K1 in the cytosol. rxn04674 (EC 2.1.1.163), encoded by EGBHEG_02625.
- S-Adenosyl-L-methionine + 2-Demethylmenaquinol 8 → H+ + S-Adenosyl-homocysteine + Menaquinol 8 in the cytosol. S-adenosylmethione:2-demthylmenaquinole methyltransferase (menaquinone 8) (EC 2.1.1.163), encoded by EGBHEG_02625.
- S-Adenosyl-L-methionine + 2-[(2E,6E,10E,14E,18E)-3,7,11,15,19,23-hexamethyltetracosa-2,6,10,14,18,22-hexaen-1-yl]naphthalene-1,4-diol → H+ + S-Adenosyl-homocysteine + Menaquinol6 in the cytosol. RXN-9220 (EC 2.1.1.163), encoded by EGBHEG_02625.

Subsystem: menaquinol-4 biosynthesis I